Thiamine metabolism in Lactobacillus casei (strain LC2W)
Subsystem of Path2Models BMID000000142054, a genome-scale metabolic model of Lactobacillus casei (strain LC2W). It holds 10 reactions and 10 genes.
The model assigns no subsystems; reactions are grouped by the KEGG pathway of their KEGG reaction, so a group may be only a fragment of its pathway. Arrows are two-way because the pipeline did not curate directions.

1. ATP:thiamine-diphosphate phosphotransferase, EC 2.7.4.15, 2.7.6.2
   Thiamin triphosphate + ADP <=> ATP + Thiamine diphosphate  (intracellular)
   Genes: LC2W_1792

2. ATP:thiamine diphosphotransferase, EC 2.7.6.2
   H(+) + AMP + Thiamine diphosphate <=> ATP + Thiamine  (intracellular)
   Genes: LC2W_1792

3. Thiamin hydrolase, EC 3.5.99.2
   H2O + Thiamine <=> H(+) + 4-amino-5-hydroxymethyl-2-methylpyrimidine + 5-(2-hydroxyethyl)-4-methylthiazole  (intracellular)
   Genes: LC2W_0306

4. ATP:4-amino-5-hydroxymethyl-2-methylpyrimidine 5-phosphotransferase, EC 2.7.1.49
   H(+) + ADP + 4-amino-2-methyl-5-phosphonatomethylpyrimidine(2-) <=> ATP + 4-amino-5-hydroxymethyl-2-methylpyrimidine  (intracellular)
   Genes: LC2W_0310 or LC2W_0767

5. ATP:4-methyl-5-(2-hydroxyethyl)-thiazole 2-phosphotransferase, EC 2.7.1.50
   H(+) + ADP + 4-methyl-5-(2-phosphonatooxyethyl)thiazole(2-) <=> ATP + 5-(2-hydroxyethyl)-4-methylthiazole  (intracellular)
   Genes: LC2W_0308

6. Thiamin-triphosphate phosphohydrolase, EC 3.6.1.28
   Thiamin triphosphate + H2O <=> H(+) + Thiamine diphosphate + phosphate  (intracellular)
   Genes: LC2W_1792

7. L-cysteine:[ThiI] sulfurtransferase, EC 2.8.1.7
   L-cysteine zwitterion + [Enzyme]-cysteine <=> L-alanine zwitterion + [Enzyme]-S-sulfanylcysteine  (intracellular)
   Genes: LC2W_1350 or LC2W_1423 or LC2W_1461

8. R07461
   [Enzyme]-S-sulfanylcysteine + C15813 <=> C15814  (intracellular)
   Genes: LC2W_1424

9. ATP:4-amino-2-methyl-5-phosphomethylpyrimidine phosphotransferase, EC 2.7.4.7
   2-Methyl-4-amino-5-hydroxymethylpyrimidine diphosphate + ADP <=> ATP + 4-amino-2-methyl-5-phosphonatomethylpyrimidine(2-)  (intracellular)
   Genes: LC2W_0310 or LC2W_0767

10. 2-methyl-4-amino-5-hydroxymethylpyrimidine-diphosphate:4-methyl-5-(2-phosphoethyl)-thiazole 2-methyl-4-aminopyridine-5-methenyltransferase, EC 2.5.1.3
   H(+) + 2-Methyl-4-amino-5-hydroxymethylpyrimidine diphosphate + 4-methyl-5-(2-phosphonatooxyethyl)thiazole(2-) <=> diphosphate(3-) + thiamine(1+) monophosphate(2-)  (intracellular)
   Genes: LC2W_0309

Genes: LC2W_1792, LC2W_0306, LC2W_1424, LC2W_1350, LC2W_1423, LC2W_1461, LC2W_0308, LC2W_0310, LC2W_0767, LC2W_0309